One subsystem of AGORA2 Enterococcus faecalis 19116, a genome-scale metabolic model of Enterococcus faecalis 19116, version 2.01: 18 reactions and 2 genes.

1. Hydrolysis of L-alanyl-L-aspartate, EC 3.4.11.23
   L-alanyl-L-aspartate + H2O <-> L-alanine + L-aspartate  (cytosol)
   Genes: Q9K_RS05845 or Q9K_RS11505
   MetaNetX MNXR63966

2. Hydrolysis of L-alanyl-L-glutamine, EC 3.4.11.23
   L-alanyl-L-glutamine + H2O <-> L-alanine + L-glutamine  (cytosol)
   Genes: Q9K_RS05845 or Q9K_RS11505
   MetaNetX MNXR63967

3. Hydrolysis of L-alanyl-L-glutamate, EC 3.4.11.23
   L-alanyl-L-glutamate + H2O <-> L-alanine + L-glutamate  (cytosol)
   Genes: Q9K_RS05845 or Q9K_RS11505
   MetaNetX MNXR46338

4. Hydrolysis of L-alanylglycine, EC 3.4.11.23
   L-alanylglycine + H2O <-> L-alanine + Glycine  (cytosol)
   Genes: Q9K_RS05845 or Q9K_RS11505
   MetaNetX MNXR63968

5. Hydrolysis of L-alanyl-L-histidine, EC 3.4.11.23
   L-alanyl-L-histidine + H2O <-> L-alanine + L-histidine  (cytosol)
   Genes: Q9K_RS05845 or Q9K_RS11505
   MetaNetX MNXR63969

6. Hydrolysis of L-alanyl-L-leucine, EC 3.4.11.23
   L-alanyl-L-leucine + H2O <-> L-alanine + L-leucine  (cytosol)
   Genes: Q9K_RS05845 or Q9K_RS11505
   MetaNetX MNXR14387

7. Hydrolysis of L-alanyl-L-threonine, EC 3.4.11.23
   L-alanyl-L-threonine + H2O <-> L-alanine + L-threonine  (cytosol)
   Genes: Q9K_RS05845 or Q9K_RS11505
   MetaNetX MNXR80879

8. Hydrolysis of L-methionyl-L-alanine, EC 3.4.11.23
   H2O + L-methionyl-L-alanine <-> L-alanine + L-methionine  (cytosol)
   Genes: Q9K_RS05845 or Q9K_RS11505
   MetaNetX MNXR80876

9. Hydrolysis of Glycyl-L-methionine, EC 3.4.11.23
   Glycyl-L-methionine + H2O <-> Glycine + L-methionine  (cytosol)
   Genes: Q9K_RS05845 or Q9K_RS11505
   MetaNetX MNXR63965

10. Hydrolysis of Glycyl-L-asparagine, EC 3.4.11.23
   Glycyl-L-asparagine + H2O <-> L-asparagine + Glycine  (cytosol)
   Genes: Q9K_RS05845 or Q9K_RS11505
   MetaNetX MNXR63971

11. Hydrolysis of Glycyl-L-aspartate, EC 3.4.11.23
   Glycyl-L-aspartate + H2O <-> L-aspartate + Glycine  (cytosol)
   Genes: Q9K_RS05845 or Q9K_RS11505
   MetaNetX MNXR63975

12. Hydrolysis of Glycyl-L-glutamine, EC 3.4.11.23
   Glycyl-L-glutamine + H2O <-> L-glutamine + Glycine  (cytosol)
   Genes: Q9K_RS05845 or Q9K_RS11505
   MetaNetX MNXR63972

13. Hydrolysis of Glycyl-L-glutamate, EC 3.4.11.23
   Glycyl-L-glutamate + H2O <-> L-glutamate + Glycine  (cytosol)
   Genes: Q9K_RS05845 or Q9K_RS11505
   MetaNetX MNXR63973

14. Hydrolysis of Glycylleucine, EC 3.4.11.2
   Glycylleucine + H2O <-> Glycine + L-leucine  (cytosol)
   Genes: Q9K_RS05845 or Q9K_RS11505
   MetaNetX MNXR100349

15. Hydrolysis of Glycylphenylalanine, EC 3.4.11.2
   Glycylphenylalanine + H2O <-> Glycine + L-phenylalanine  (cytosol)
   Genes: Q9K_RS05845 or Q9K_RS11505
   MetaNetX MNXR100357

16. Hydrolysis of Prolylglycine, EC 3.4.13.18
   Glycylproline + H2O <-> Glycine + L-proline  (cytosol)
   Genes: Q9K_RS05845 or Q9K_RS11505
   MetaNetX MNXR100360

17. Hydrolysis of Glycyl-L-tyrosine, EC 3.4.11.23
   Glycyl-L-tyrosine + H2O <-> Glycine + L-tyrosine  (cytosol)
   Genes: Q9K_RS05845 or Q9K_RS11505
   MetaNetX MNXR29607

18. Gly-Cys aminopeptidase
   Gly-Cys + H2O -> L-cysteine + Glycine  (cytosol)
   Genes: Q9K_RS05845 or Q9K_RS11505
   MetaNetX MNXR29604

Genes: Q9K_RS05845, Q9K_RS11505

Subsystem: Peptide metabolism